AGORA2 Escherichia coli KTE12: Methane metabolism
Organism: Escherichia coli KTE12
5 reactions and 6 genes.

1. 6-phospho-3-hexuloisomerase (6P3HXI), EC 5.3.1.27
   D-arabino-6-Phospho-hex-3-ulose ⇌ D-Fructose 6-phosphate  (cytosol)
   Genes: WCQ_RS02345 or WP_001149592.1

2. alpha,beta-Dihydroxyethyl-TPP:formaldehyde glycolaldehydetransferase (FALDGAT)
   alpha,beta-Dihydroxyethyl-ThDP + formaldehyde ⇌ glycerone + H+ + Thiamine diphosphate  (cytosol)
   Genes: WP_000006806.1

3. D-Xylulose-5-phosphate:formaldehyde glycolaldehydetransferase (X5PGAT)
   formaldehyde + D-xylulose 5-phosphate(2-) ⇌ glycerone + Glyceraldehyde 3-phosphate  (cytosol)
   Genes: WP_000006806.1

4. formaldehyde dehydrogenase (FALDH2), EC 1.1.1, 1.1.1.284
   hydroxymethylglutathione + NAD+ ⇌ S-formylglutathionate(1-) + H+ + NADH  (cytosol)
   Genes: WP_000842102.1 or WCQ_RS18280

5. S-(hydroxymethyl)glutathione:NADP+ oxidoreductase (SHMGTyOX), EC 1.1.1.284
   S-(hydroxymethyl)glutathione(1-) + NADP+ ⇌ S-formylglutathionate(1-) + H+ + NADPH  (cytosol)
   Genes: WP_000646150.1 or (WCQ_RS18280 or WP_000842102.1)

Genes: WCQ_RS02345, WP_001149592.1, WP_000006806.1, WP_000842102.1, WCQ_RS18280, WP_000646150.1